664662.50 (emmamglass/Bacterial_Pathogens_GENRE_Database): Thiamine metabolism
Organism: Borreliella bavariensis
3 reactions and 4 genes.
The model file names no subsystems; reactions are grouped by the subsystem or pathway that their identifiers have in BiGG, VMH, KEGG or MetaCyc, so a group may be only a fragment of its pathway.
The model names genes by KEGG entries, such as spir:CWM47_09575. These are probably homologs, not this organism's own genes.

1. glycine oxidase, EC 1.4.3.19
   Glycine => Iminoglycine + 2 H+  (cytosol)
   Genes: spir:CWM47_09575 or mtt:Ftrac_1740

2. Thiamin Diphosphate Phosphohydrolase, EC 3.6.1.15
   TPP + H2O <=> Phosphate + H+ + Thiamine phosphate  (cytosol)
   Genes: psuu:Psuf_007680 or bga:BG0100

3. Rxnqt-4191.D, EC 3.1.3.-, 3.1.3.100, 3.1.3.2
   Thiamine phosphate + H2O => Thiamin + Phosphate + H+  (cytosol)
   Genes: psuu:Psuf_007680 or bga:BG0100